Cardiolipin Biosynthesis CL(i-14:0/a-15:0/i-21:0/i-21:0) (SMP0061440, PW062392)

Organism: Homo sapiens
Category: Disease

Description
Cardiolipin (CL) is an important component of the inner mitochondrial membrane where it constitutes about 20% of the total lipid composition. It is essential for the optimal function of numerous enzymes that are involved in mitochondrial energy metabolism. (Wikipedia) Cardiolipin biosynthesis occurs mainly in the mitochondria, but there also exists an alternative synthesis route for CDP-diacylglycerol that takes place in the endoplasmic reticulum. This second route may supplement this pathway. All membrane-localized enzymes are coloured dark green in the image. First, dihydroxyacetone phosphate (or glycerone phosphate) from glycolysis is used by the cytosolic enzyme glycerol-3-phosphate dehydrogenase [NAD(+)] to synthesize sn-glycerol 3-phosphate. Second, the mitochondrial outer membrane enzyme glycerol-3-phosphate acyltransferase esterifies an acyl-group to the sn-1 position of sn-glycerol 3-phosphate to form 1-acyl-sn-glycerol 3-phosphate (lysophosphatidic acid or LPA). Third, the enzyme 1-acyl-sn-glycerol-3-phosphate acyltransferase converts LPA into phosphatidic acid (PA or 1,2-diacyl-sn-glycerol 3-phosphate) by esterifying an acyl-group to the sn-2 position of the glycerol backbone. PA is then transferred to the inner mitochondrial membrane to continue cardiolipin synthesis. Fourth, magnesium-dependent phosphatidate cytidylyltransferase catalyzes the conversion of PA into CDP-diacylglycerol. Fifth, CDP-diacylglycerol--glycerol-3-phosphate 3-phosphatidyltransferase synthesizes phosphatidylglycerophosphate (PGP). Sixth, phosphatidylglycerophosphatase and protein-tyrosine phosphatase dephosphorylates PGP to form phosphatidylglycerol (PG). Last, cardiolipin synthase catalyzes the synthesis of cardiolipin by transferring a phosphatidyl group from a second CDP-diacylglycerol to PG. It requires a divalent metal cation cofactor. Newly synthesized cardiolipins undergo remodeling, a process carried out by the enzyme tafazzin. A mutated tafazzin gene disrupts this post-synthetic remodeling and causes Barth syndrome (BTHS), an X-linked human disease (PMID: 16973164). BTHS patients seem to lack acyl specificity and consequently, many potential cardiolipin species can exist (PMID: 16226238).

Proteins
Phosphatidate cytidylyltransferase 2 (CDS2, O95674); Cardiolipin synthase (CRLS1, Q9UJA2); CDP-diacylglycerol--glycerol-3-phosphate 3-phosphatidyltransferase, mitochondrial (PGS1, Q32NB8); Glycerol-3-phosphate acyltransferase 1, mitochondrial (GPAM, Q9HCL2); Glycerol-3-phosphate dehydrogenase [NAD(+)], cytoplasmic (GPD1, P21695); Phosphatidylglycerophosphatase and protein-tyrosine phosphatase 1 (PTPMT1, Q8WUK0); 1-acyl-sn-glycerol-3-phosphate acyltransferase epsilon (AGPAT5, Q9NUQ2)

Metabolites
Anteisopentadecanoyl-CoA; CDP-DG(i-14:0/a-15:0); CDP-DG(i-21:0/i-21:0); CL(i-14:0/a-15:0/i-21:0/i-21:0); Coenzyme A; Cytidine monophosphate; Cytidine triphosphate; Dihydroxyacetone phosphate; Glycerol 3-phosphate; Hydrogen Ion; Isotetradecanoyl-CoA; LPA(i-14:0/0:0); NAD; NADH; PA(i-14:0/a-15:0); PG(i-14:0/a-15:0); PGP(i-14:0/a-15:0); Phosphate; Pyrophosphate; Water

Reactions
1. NADH + Dihydroxyacetone phosphate + Hydrogen Ion => NAD + Glycerol 3-phosphate; enzyme: Glycerol-3-phosphate dehydrogenase [NAD(+)], cytoplasmic (GPD1)
2. Isotetradecanoyl-CoA + Glycerol 3-phosphate => Coenzyme A + LPA(i-14:0/0:0); enzyme: Glycerol-3-phosphate acyltransferase 1, mitochondrial (GPAM)
3. LPA(i-14:0/0:0) + Anteisopentadecanoyl-CoA => Coenzyme A + PA(i-14:0/a-15:0); enzyme: 1-acyl-sn-glycerol-3-phosphate acyltransferase epsilon (AGPAT5)
4. Cytidine triphosphate + PA(i-14:0/a-15:0) => CDP-DG(i-14:0/a-15:0) + Pyrophosphate; enzyme: Phosphatidate cytidylyltransferase 2 (CDS2); EC 2.7.7.41
5. CDP-DG(i-14:0/a-15:0) + Glycerol 3-phosphate => Cytidine monophosphate + PGP(i-14:0/a-15:0); enzyme: CDP-diacylglycerol--glycerol-3-phosphate 3-phosphatidyltransferase, mitochondrial (PGS1); EC 2.7.8.5
6. Water + PGP(i-14:0/a-15:0) => PG(i-14:0/a-15:0) + Phosphate; enzyme: Phosphatidylglycerophosphatase and protein-tyrosine phosphatase 1 (PTPMT1)
7. CDP-DG(i-21:0/i-21:0) + PG(i-14:0/a-15:0) => Cytidine monophosphate + CL(i-14:0/a-15:0/i-21:0/i-21:0); enzyme: Cardiolipin synthase (CRLS1)

Linked pathways
Glycolysis via Dihydroxyacetone phosphate

References
PMID 16678169, PMID 21173190, PMID 22409430, PMID 18238778, PMID 16460752, PMID 24549054, PMID 7772607, PMID 14702039, PMID 17974005